Tyrosine metabolism in Rickettsia rhipicephali (strain 3-7-female6-CWPP)
Subsystem of Path2Models BMID000000140773, a genome-scale metabolic model of Rickettsia rhipicephali (strain 3-7-female6-CWPP). It holds 3 reactions and 1 gene.
The model assigns no subsystems; reactions are grouped by the KEGG pathway of their KEGG reaction, so a group may be only a fragment of its pathway. Arrows are two-way because the pipeline did not curate directions.

1. L-tyrosine:2-oxoglutarate aminotransferase (MNXR32524_i), EC 2.6.1.1, 2.6.1.5, 2.6.1.57, 2.6.1.9
   2-oxoglutarate + L-tyrosine zwitterion ⇌ 3-(4-hydroxyphenyl)pyruvate + L-glutamate  (intracellular)
   Genes: MCC_01210
   KEGG R00734

2. L-Tyrosine:oxygen oxidoreductase (deaminating) (MNXR14134_i), EC 1.4.3.2
   H(+) + H2O + dioxygen + L-tyrosine zwitterion ⇌ H(+) + NH4(+) + 3-(4-hydroxyphenyl)pyruvate + hydrogen peroxide  (intracellular)
   Genes: MCC_01210
   KEGG R00729

3. L-tyrosine:pyruvate aminotransferase (MNXR18726_i), EC 2.6.1.58
   pyruvate + L-tyrosine zwitterion ⇌ 3-(4-hydroxyphenyl)pyruvate + L-alanine zwitterion  (intracellular)
   Genes: MCC_01210
   KEGG R09254